Beta oxidation of di-unsaturated fatty acids (n-6) (mitochondrial) in Homo sapiens
Subsystem of ecModel_batch (SysBioChalmers/EnzymeConstrained_humanModels), a genome-scale metabolic model of Homo sapiens. It holds 42 reactions and 15 genes.

reaction | equation | compartment | EC | gene rule | PMID
(arm) | FAD + linoleoyl-CoA → pmet_HMR_3275 | mitochondria | - | ACADVL or ACADM or ACAD9 | -
(No1) | 6.825e-06 prot_P49748 [extracellular] + pmet_HMR_3275 [mitochondria] → FADH2 [mitochondria] + trans,cis,cis-2,9,12-octadecatrienoyl-CoA [mitochondria] | several | - | ACADVL | -
(No1) | H2O [mitochondria] + trans,cis,cis-2,9,12-octadecatrienoyl-CoA [mitochondria] + 4.9017e-08 prot_P30084 [extracellular] + 4.9017e-08 prot_P40939 [extracellular] + 4.9017e-08 prot_Q08426 [extracellular] → (3S)-3-hydroxylinoleoyl-CoA [mitochondria] | several | - | HADHA and EHHADH and ECHS1 | -
(No1) | (3S)-3-hydroxylinoleoyl-CoA [mitochondria] + NAD+ [mitochondria] + 1.5288e-07 prot_P40939 [extracellular] + 1.5288e-07 prot_Q16836 [extracellular] + 1.5288e-07 prot_Q99714 [extracellular] → 3-oxolinoleoyl-CoA [mitochondria] + H+ [mitochondria] + NADH [mitochondria] | several | - | HSD17B10 and HADHA and HADH | -
(No1) | 3-oxolinoleoyl-CoA [mitochondria] + CoA [mitochondria] + 1.8769e-05 prot_P40939 [extracellular] + 1.8769e-05 prot_P42765 [extracellular] + 1.8769e-05 prot_P55084 [extracellular] → acetyl-CoA [mitochondria] + cis,cis-palmito-7,10-dienoyl-CoA [mitochondria] | several | - | HADHA and HADHB and ACAA2 | -
(arm) | cis,cis-palmito-7,10-dienoyl-CoA + FAD → pmet_HMR_3280 | mitochondria | - | ACADVL or ACADM or ACAD9 | -
(No1) | 6.825e-06 prot_P49748 [extracellular] + pmet_HMR_3280 [mitochondria] → FADH2 [mitochondria] + trans,cis,cis-2,7,10-hexadecatrienoyl-CoA [mitochondria] | several | - | ACADVL | -
(No1) | H2O [mitochondria] + trans,cis,cis-2,7,10-hexadecatrienoyl-CoA [mitochondria] + 4.9017e-08 prot_P30084 [extracellular] + 4.9017e-08 prot_P40939 [extracellular] + 4.9017e-08 prot_Q08426 [extracellular] → (3S)-3-hydroxy-cis,cis-palmito-7,10-dienoyl-CoA [mitochondria] | several | - | HADHA and EHHADH and ECHS1 | -
(No1) | (3S)-3-hydroxy-cis,cis-palmito-7,10-dienoyl-CoA [mitochondria] + NAD+ [mitochondria] + 1.5288e-07 prot_P40939 [extracellular] + 1.5288e-07 prot_Q16836 [extracellular] + 1.5288e-07 prot_Q99714 [extracellular] → 3-oxo-cis,cis-7,10-hexadecadienoyl-CoA [mitochondria] + H+ [mitochondria] + NADH [mitochondria] | several | - | HSD17B10 and HADHA and HADH | -
(No1) | 3-oxo-cis,cis-7,10-hexadecadienoyl-CoA [mitochondria] + CoA [mitochondria] + 1.8769e-05 prot_P40939 [extracellular] + 1.8769e-05 prot_P42765 [extracellular] + 1.8769e-05 prot_P55084 [extracellular] → acetyl-CoA [mitochondria] + cis,cis-myristo-5,8-dienoyl-CoA [mitochondria] | several | - | HADHA and HADHB and ACAA2 | -
(arm) | cis,cis-myristo-5,8-dienoyl-CoA + FAD → pmet_HMR_3284 | mitochondria | - | ACADVL or ACADM or ACAD9 | -
(No1) | 6.825e-06 prot_P49748 [extracellular] + pmet_HMR_3284 [mitochondria] → FADH2 [mitochondria] + trans-2-cis,cis-5,8-tetradecatrienoyl-CoA [mitochondria] | several | - | ACADVL | -
(No1) | H2O [mitochondria] + trans-2-cis,cis-5,8-tetradecatrienoyl-CoA [mitochondria] + 4.9017e-08 prot_P30084 [extracellular] + 4.9017e-08 prot_P40939 [extracellular] + 4.9017e-08 prot_Q08426 [extracellular] → 3(S)-hydroxy-(5Z,8Z)-tetradecadienoyl-CoA [mitochondria] | several | - | HADHA and EHHADH and ECHS1 | -
(No1) | 3(S)-hydroxy-(5Z,8Z)-tetradecadienoyl-CoA [mitochondria] + NAD+ [mitochondria] + 1.5288e-07 prot_P40939 [extracellular] + 1.5288e-07 prot_Q16836 [extracellular] + 1.5288e-07 prot_Q99714 [extracellular] → 3-oxo-cis,cis-5,8-tetradecadienoyl-CoA [mitochondria] + H+ [mitochondria] + NADH [mitochondria] | several | - | HSD17B10 and HADHA and HADH | -
(No1) | 3-oxo-cis,cis-5,8-tetradecadienoyl-CoA [mitochondria] + CoA [mitochondria] + 1.8769e-05 prot_P40939 [extracellular] + 1.8769e-05 prot_P42765 [extracellular] + 1.8769e-05 prot_P55084 [extracellular] → acetyl-CoA [mitochondria] + cis,cis-3,6-dodecadienoyl-CoA [mitochondria] | several | - | HADHA and HADHB and ACAA2 | -
(arm) | cis,cis-3,6-dodecadienoyl-CoA → pmet_HMR_3288 | mitochondria | - | ECH1 or EHHADH or ECI1 or ECI2 | -
(No1) | 5.6805e-08 prot_Q13011 [extracellular] + pmet_HMR_3288 [mitochondria] → trans,cis-lauro-2,6-dienoyl-CoA [mitochondria] | several | - | ECH1 | -
(No1) | H2O [mitochondria] + trans,cis-lauro-2,6-dienoyl-CoA [mitochondria] + 4.9017e-08 prot_P30084 [extracellular] + 4.9017e-08 prot_P40939 [extracellular] + 4.9017e-08 prot_Q08426 [extracellular] → (3S)-3-hydroxydodec-cis-6-enoyl-CoA [mitochondria] | several | - | HADHA and EHHADH and ECHS1 | -
(No1) | (3S)-3-hydroxydodec-cis-6-enoyl-CoA [mitochondria] + NAD+ [mitochondria] + 1.5288e-07 prot_P40939 [extracellular] + 1.5288e-07 prot_Q16836 [extracellular] + 1.5288e-07 prot_Q99714 [extracellular] → 3-oxolaur-6-cis-enoyl-CoA [mitochondria] + H+ [mitochondria] + NADH [mitochondria] | several | - | HSD17B10 and HADHA and HADH | -
(No1) | 3-oxolaur-6-cis-enoyl-CoA [mitochondria] + CoA [mitochondria] + 1.8769e-05 prot_P40939 [extracellular] + 1.8769e-05 prot_P42765 [extracellular] + 1.8769e-05 prot_P55084 [extracellular] → 4-cis-decenoyl-CoA [mitochondria] + acetyl-CoA [mitochondria] | several | - | HADHA and HADHB and ACAA2 | -
(arm) | 4-cis-decenoyl-CoA + FAD → pmet_HMR_3294 | mitochondria | - | ACADVL or ACADM or ACAD9 | -
(No1) | 6.825e-06 prot_P49748 [extracellular] + pmet_HMR_3294 [mitochondria] → 2-trans-4-cis-decadienoyl-CoA [mitochondria] + FADH2 [mitochondria] | several | - | ACADVL | -
(arm) | 2-trans-4-cis-decadienoyl-CoA + H+ + NADH → pmet_HMR_3296 | mitochondria | - | DECR1 or DECR2 | -
(No1) | 6.4094e-05 prot_Q16698 [extracellular] + pmet_HMR_3296 [mitochondria] → NAD+ [mitochondria] + trans-3-decenoyl-CoA [mitochondria] | several | - | DECR1 | -
(reversible) (arm) | trans-3-decenoyl-CoA → pmet_HMR_3298_REV | mitochondria | - | ECI1 or ECI2 | -
(reversible) (No1) | 1.0175e-05 prot_P42126 [extracellular] + pmet_HMR_3298_REV [mitochondria] → (2E)-decenoyl-CoA [mitochondria] | several | - | ECI1 | -
(arm) | (2E)-decenoyl-CoA → pmet_HMR_3298 | mitochondria | - | ECI1 or ECI2 | -
(No1) | 1.0175e-05 prot_P42126 [extracellular] + pmet_HMR_3298 [mitochondria] → trans-3-decenoyl-CoA [mitochondria] | several | - | ECI1 | -
(No2) | 1.0175e-05 prot_O75521 [extracellular] + pmet_HMR_3298 [mitochondria] → trans-3-decenoyl-CoA [mitochondria] | several | - | ECI2 | -
(reversible) (No2) | 1.0175e-05 prot_O75521 [extracellular] + pmet_HMR_3298_REV [mitochondria] → (2E)-decenoyl-CoA [mitochondria] | several | - | ECI2 | -
(No2) | 6.4094e-05 prot_Q9NUI1 [extracellular] + pmet_HMR_3296 [mitochondria] → NAD+ [mitochondria] + trans-3-decenoyl-CoA [mitochondria] | several | - | DECR2 | -
(No2) | 1.4468e-05 prot_P11310 [extracellular] + pmet_HMR_3294 [mitochondria] → 2-trans-4-cis-decadienoyl-CoA [mitochondria] + FADH2 [mitochondria] | several | - | ACADM | -
(No3) | 2.8637e-08 prot_Q9H845 [extracellular] + pmet_HMR_3294 [mitochondria] → 2-trans-4-cis-decadienoyl-CoA [mitochondria] + FADH2 [mitochondria] | several | - | ACAD9 | -
(No2) | 1.5288e-07 prot_Q08426 [extracellular] + pmet_HMR_3288 [mitochondria] → trans,cis-lauro-2,6-dienoyl-CoA [mitochondria] | several | - | EHHADH | -
(No3) | 1.0175e-05 prot_P42126 [extracellular] + pmet_HMR_3288 [mitochondria] → trans,cis-lauro-2,6-dienoyl-CoA [mitochondria] | several | - | ECI1 | -
(No4) | 1.0175e-05 prot_O75521 [extracellular] + pmet_HMR_3288 [mitochondria] → trans,cis-lauro-2,6-dienoyl-CoA [mitochondria] | several | - | ECI2 | -
(No2) | 1.4468e-05 prot_P11310 [extracellular] + pmet_HMR_3284 [mitochondria] → FADH2 [mitochondria] + trans-2-cis,cis-5,8-tetradecatrienoyl-CoA [mitochondria] | several | - | ACADM | -
(No3) | 2.8637e-08 prot_Q9H845 [extracellular] + pmet_HMR_3284 [mitochondria] → FADH2 [mitochondria] + trans-2-cis,cis-5,8-tetradecatrienoyl-CoA [mitochondria] | several | - | ACAD9 | -
(No2) | 1.4468e-05 prot_P11310 [extracellular] + pmet_HMR_3280 [mitochondria] → FADH2 [mitochondria] + trans,cis,cis-2,7,10-hexadecatrienoyl-CoA [mitochondria] | several | - | ACADM | -
(No3) | 2.8637e-08 prot_Q9H845 [extracellular] + pmet_HMR_3280 [mitochondria] → FADH2 [mitochondria] + trans,cis,cis-2,7,10-hexadecatrienoyl-CoA [mitochondria] | several | - | ACAD9 | -
(No2) | 1.4468e-05 prot_P11310 [extracellular] + pmet_HMR_3275 [mitochondria] → FADH2 [mitochondria] + trans,cis,cis-2,9,12-octadecatrienoyl-CoA [mitochondria] | several | - | ACADM | -
(No3) | 2.8637e-08 prot_Q9H845 [extracellular] + pmet_HMR_3275 [mitochondria] → FADH2 [mitochondria] + trans,cis,cis-2,9,12-octadecatrienoyl-CoA [mitochondria] | several | - | ACAD9 | -